SRR9220012.asm1 (Gibbons-Lab/2021_microbiome_course_data): PHAs Metabolism
Organism: an organism or community that the file does not name
73 reactions and 3 genes.
The model file names no subsystems; reactions are grouped by the subsystem or pathway that their identifiers have in BiGG, VMH, KEGG or MetaCyc, so a group may be only a fragment of its pathway.

reaction | equation | compartment | EC | gene rule | PMID
3 Hydroxyacyl ACPCoA Transacylase | (R)-3-Hydroxyoctanoyl-[acyl-carrier protein] + Coenzyme A <=> Acyl carrier protein + (R)-Hydroxyoctanoyl-CoA | cytosol | - | - | -
R hydroxy acyl CoA thioesterase  C80 | (R)-Hydroxyoctanoyl-CoA + H2O => 3 hydroxyoctanoic acid + Coenzyme A + H+ | cytosol | - | k141_1_95 | -
R 3 Hydroxyacid Acyl CoA Synthetase  C80 | 3 hydroxyoctanoic acid + ATP + Coenzyme A => (R)-Hydroxyoctanoyl-CoA + AMP + Diphosphate | cytosol | - | k141_42_167 | -
3R  3 Hydroxyacyl CoANADP oxidoreductase | 3-Oxooctanoyl-CoA + H+ + Nicotinamide adenine dinucleotide phosphate - reduced <=> (R)-Hydroxyoctanoyl-CoA + Nicotinamide adenine dinucleotide phosphate | cytosol | 1.1.1.36 | k141_103_57 | -
R 3 Hydroxyacid Acyl CoA Synthetase  C40 | ATP + (R)-3-Hydroxybutanoate + Coenzyme A => (R)-3-Hydroxybutyryl-CoA + AMP + Diphosphate | cytosol | - | k141_42_167 | -
3 Hydroxy 4 Acetylthiobutanoyl CoA Hydrolase | 3 Hydroxy 4 acetylthiobutanyl CoA + H2O => 3 Hydroxy 4 acetylthiobutanoic acid + Coenzyme A + H+ | cytosol | - | k141_1_95 | -
3R  3 Hydroxyacyl CoANADP oxidoreductase | 3-Oxodecanoyl-CoA + H+ + Nicotinamide adenine dinucleotide phosphate - reduced <=> (R)-Hydroxydecanoyl-CoA + Nicotinamide adenine dinucleotide phosphate | cytosol | 1.1.1.36 | k141_103_57 | -
R hydroxy acyl CoA thioesterase  C100 | (R)-Hydroxydecanoyl-CoA + H2O => 3 hydroxydecanoic acid + Coenzyme A + H+ | cytosol | - | k141_1_95 | -
R 3 Hydroxyacid Acyl CoA Synthetase  C100 | 3 hydroxydecanoic acid + ATP + Coenzyme A => (R)-Hydroxydecanoyl-CoA + AMP + Diphosphate | cytosol | - | k141_42_167 | -
3R  3 Hydroxyacyl CoANADP oxidoreductase | 3 oxo 4Z decenoyl CoA + H+ + Nicotinamide adenine dinucleotide phosphate - reduced <=> 3 Hydroxy 4Z decenoyl CoA + Nicotinamide adenine dinucleotide phosphate | cytosol | - | k141_103_57 | -
3 hydroxyacyl Coa dehydratase   R  3 hydroxy  4Z  decenyl CoA | 3 Hydroxy 4Z decenoyl CoA <=> 2 trans 4 cis decadienoyl CoA + H2O | cytosol | - | - | -
R hydroxy phenyl acyl CoA thioesterase  C101 | 3 Hydroxy 4Z decenoyl CoA + H2O => 3 Hydroxy 4Z decenic acid + Coenzyme A + H+ | cytosol | - | k141_1_95 | -
R 3 Hydroxyacid Acyl CoA Synthetase  C101 | 3 Hydroxy 4Z decenic acid + ATP + Coenzyme A => 3 Hydroxy 4Z decenoyl CoA + AMP + Diphosphate | cytosol | - | k141_42_167 | -
R  Hydroxyacyl CoANADP oxidoreductase | 3-Oxododecanoyl-CoA + H+ + Nicotinamide adenine dinucleotide phosphate - reduced <=> (R)-3-Hydroxydodecanoyl-CoA + Nicotinamide adenine dinucleotide phosphate | cytosol | - | k141_103_57 | -
R hydroxy acyl CoA thioesterase  C120 | (R)-3-Hydroxydodecanoyl-CoA + H2O => 3 Hydroxydodecanoic acid + Coenzyme A + H+ | cytosol | - | k141_1_95 | -
R 3 Hydroxyacid Acyl CoA Synthetase  C120 | 3 Hydroxydodecanoic acid + ATP + Coenzyme A => (R)-3-Hydroxydodecanoyl-CoA + AMP + Diphosphate | cytosol | - | k141_42_167 | -
R  Hydroxyacyl CoANADP oxidoreductase | 3 oxo 5Z dodedecenyl CoA + H+ + Nicotinamide adenine dinucleotide phosphate - reduced <=> (R)-Hydroxydodecanoyl-5-en-CoA + Nicotinamide adenine dinucleotide phosphate | cytosol | - | k141_103_57 | -
R hydroxy acyl CoA thioesterase  C121 | (R)-Hydroxydodecanoyl-5-en-CoA + H2O => 3 Hydroxydodecanoic 5 en acid + Coenzyme A + H+ | cytosol | - | k141_1_95 | -
R 3 Hydroxyacid Acyl CoA Synthetase  C121 | 3 Hydroxydodecanoic 5 en acid + ATP + Coenzyme A => (R)-Hydroxydodecanoyl-5-en-CoA + AMP + Diphosphate | cytosol | - | k141_42_167 | -
R  Hydroxyacyl CoANADP oxidoreductase | 3 oxo 6Z dodedecenyl CoA + H+ + Nicotinamide adenine dinucleotide phosphate - reduced <=> 3 hydroxy 6Z dodedecenyl CoA + Nicotinamide adenine dinucleotide phosphate | cytosol | - | k141_103_57 | -
R hydroxy acyl CoA thioesterase  C121d6 | 3 hydroxy 6Z dodedecenyl CoA + H2O => 3 Hydroxydodecanoic 6 en acid + Coenzyme A + H+ | cytosol | - | k141_1_95 | -
R 3 Hydroxyacid Acyl CoA Synthetase  C121d6 | 3 Hydroxydodecanoic 6 en acid + ATP + Coenzyme A => 3 hydroxy 6Z dodedecenyl CoA + AMP + Diphosphate | cytosol | - | k141_42_167 | -
3R  3 Hydroxyacyl CoANADP oxidoreductase | 3-Oxotetradecanoyl-CoA + H+ + Nicotinamide adenine dinucleotide phosphate - reduced <=> (R)-3-hydroxytetradecanoyl-coa + Nicotinamide adenine dinucleotide phosphate | cytosol | 1.1.1.36 | k141_103_57 | -
R hydroxy acyl CoA thioesterase  C140 | (R)-3-hydroxytetradecanoyl-coa + H2O => 3 Hydroxytetradecanoic acid + Coenzyme A + H+ | cytosol | - | k141_1_95 | -
R 3 Hydroxyacid Acyl CoA Synthetase  C140 | 3 Hydroxytetradecanoic acid + ATP + Coenzyme A => (R)-3-hydroxytetradecanoyl-coa + AMP + Diphosphate | cytosol | - | k141_42_167 | -
R  Hydroxyacyl CoANADP oxidoreductase | 3 oxo 5Z tetradecenyl CoA + H+ + Nicotinamide adenine dinucleotide phosphate - reduced <=> 3 hydroxy 5Z tetradecenyl CoA + Nicotinamide adenine dinucleotide phosphate | cytosol | - | k141_103_57 | -
R hydroxy acyl CoA thioesterase  C141 | 3 hydroxy 5Z tetradecenyl CoA + H2O => 3 hydroxy 5Z tetradecenic acid + Coenzyme A + H+ | cytosol | - | k141_1_95 | -
R 3 Hydroxyacid Acyl CoA Synthetase  C141 | 3 hydroxy 5Z tetradecenic acid + ATP + Coenzyme A => 3 hydroxy 5Z tetradecenyl CoA + AMP + Diphosphate | cytosol | - | k141_42_167 | -
R  Hydroxyacyl CoANADP oxidoreductase | 3 oxo 7Z tetradecenyl CoA + H+ + Nicotinamide adenine dinucleotide phosphate - reduced <=> (R)-3-hydroxy-cis-myristol-7-eoyl-CoA + Nicotinamide adenine dinucleotide phosphate | cytosol | - | k141_103_57 | -
R hydroxy acyl CoA thioesterase  C141 | (R)-3-hydroxy-cis-myristol-7-eoyl-CoA + H2O => 3 hydroxy cis myristol 7 en + Coenzyme A + H+ | cytosol | - | k141_1_95 | -
R 3 Hydroxyacid Acyl CoA Synthetase  C141 | 3 hydroxy cis myristol 7 en + ATP + Coenzyme A => (R)-3-hydroxy-cis-myristol-7-eoyl-CoA + AMP + Diphosphate | cytosol | - | k141_42_167 | -
R  Hydroxyacyl CoANADP oxidoreductase | 3 oxo 5Z 8Z tetradec dienyl CoA + H+ + Nicotinamide adenine dinucleotide phosphate - reduced <=> 3 hydroxy 5Z 8Z tetradecedienyl CoA + Nicotinamide adenine dinucleotide phosphate | cytosol | - | k141_103_57 | -
R hydroxy acyl CoA thioesterase  C142 | 3 hydroxy 5Z 8Z tetradecedienyl CoA + H2O => 3 hydroxy 5Z 8Z tetradecedienic acid + Coenzyme A + H+ | cytosol | - | k141_1_95 | -
R 3 Hydroxyacid Acyl CoA Synthetase  C142 | 3 hydroxy 5Z 8Z tetradecedienic acid + ATP + Coenzyme A => 3 hydroxy 5Z 8Z tetradecedienyl CoA + AMP + Diphosphate | cytosol | - | k141_42_167 | -
3R  3 Hydroxyacyl CoANADP oxidoreductase | 3-Oxohexanoyl-CoA + H+ + Nicotinamide adenine dinucleotide phosphate - reduced <=> (R)-Hydroxyhexanoyl-CoA + Nicotinamide adenine dinucleotide phosphate | cytosol | 1.1.1.36 | k141_103_57 | -
R hydroxy acyl CoA thioesterase  C60 | (R)-Hydroxyhexanoyl-CoA + H2O => 3 hydroxyhexanoic acid + Coenzyme A + H+ | cytosol | - | k141_1_95 | -
R 3 Hydroxyacid Acyl CoA Synthetase  C60 | 3 hydroxyhexanoic acid + ATP + Coenzyme A => (R)-Hydroxyhexanoyl-CoA + AMP + Diphosphate | cytosol | - | k141_42_167 | -
3R  3 Hydroxyacyl CoANADP oxidoreductase | 3 oxoheptanoyl CoA + H+ + Nicotinamide adenine dinucleotide phosphate - reduced <=> 3 Hydroxyheptanoyl CoA + Nicotinamide adenine dinucleotide phosphate | cytosol | - | k141_103_57 | -
R hydroxy acyl CoA thioesterase  C70 | 3 Hydroxyheptanoyl CoA + H2O => 3 hydroxyheptanoic acid + Coenzyme A + H+ | cytosol | - | k141_1_95 | -
R 3 Hydroxyacid Acyl CoA Synthetase  C70 | 3 hydroxyheptanoic acid + ATP + Coenzyme A => 3 Hydroxyheptanoyl CoA + AMP + Diphosphate | cytosol | - | k141_42_167 | -
3R  3 Hydroxyacyl CoANADP oxidoreductase | 3 Oxononanoyl CoA + H+ + Nicotinamide adenine dinucleotide phosphate - reduced <=> 3 Hydroxynonanoyl CoA + Nicotinamide adenine dinucleotide phosphate | cytosol | - | k141_103_57 | -
R hydroxy acyl CoA thioesterase  C90 | 3 Hydroxynonanoyl CoA + H2O => 3 hydroxynonanoic acid + Coenzyme A + H+ | cytosol | - | k141_1_95 | -
R 3 Hydroxyacid Acyl CoA Synthetase  C90 | 3 hydroxynonanoic acid + ATP + Coenzyme A => 3 Hydroxynonanoyl CoA + AMP + Diphosphate | cytosol | - | k141_42_167 | -
R  Hydroxyacyl CoANADP oxidoreductase | 3 Oxophenyldecanoyl CoA + H+ + Nicotinamide adenine dinucleotide phosphate - reduced <=> 3 Hydroxyphenyldecanoyl CoA + Nicotinamide adenine dinucleotide phosphate | cytosol | - | k141_103_57 | -
R hydroxy phenyl acyl CoA thioesterase  Phenyl C100 | 3 Hydroxyphenyldecanoyl CoA + H2O => 3 Hydroxy 10 phenyldecanoic acid + Coenzyme A + H+ | cytosol | - | k141_1_95 | -
R 3 Hydroxyacid Acyl CoA Synthetase  Phenyl C100 | 3 Hydroxy 10 phenyldecanoic acid + ATP + Coenzyme A => 3 Hydroxyphenyldecanoyl CoA + AMP + Diphosphate | cytosol | - | k141_42_167 | -
R  Hydroxyacyl CoANADP oxidoreductase | 3 Oxophenylbutanoyl CoA + H+ + Nicotinamide adenine dinucleotide phosphate - reduced <=> 3 Hydroxyphenylbutanoyl CoA + Nicotinamide adenine dinucleotide phosphate | cytosol | - | k141_103_57 | -
R hydroxy phenyl acyl CoA thioesterase  Phenyl C40 | 3 Hydroxyphenylbutanoyl CoA + H2O => 3 Hydroxyphenylbutanoic acid + Coenzyme A + H+ | cytosol | - | k141_1_95 | -
R 3 Hydroxyacid Acyl CoA Synthetase  Phenyl C40 | 3 Hydroxyphenylbutanoic acid + ATP + Coenzyme A => 3 Hydroxyphenylbutanoyl CoA + AMP + Diphosphate | cytosol | - | k141_42_167 | -
R  Hydroxyacyl CoANADP oxidoreductase | 3 Oxophenylpentanoyl CoA + H+ + Nicotinamide adenine dinucleotide phosphate - reduced <=> 3 Hydroxyphenylpentanoyl CoA + Nicotinamide adenine dinucleotide phosphate | cytosol | - | k141_103_57 | -
R hydroxy phenyl acyl CoA thioesterase  Phenyl C50 | 3 Hydroxyphenylpentanoyl CoA + H2O => 3 Hydroxy 5 phenylpentanoic acic + Coenzyme A + H+ | cytosol | - | k141_1_95 | -
R 3 Hydroxyacid Acyl CoA Synthetase  Phenyl C50 | 3 Hydroxy 5 phenylpentanoic acic + ATP + Coenzyme A => 3 Hydroxyphenylpentanoyl CoA + AMP + Diphosphate | cytosol | - | k141_42_167 | -
R  Hydroxyacyl CoANADP oxidoreductase | 3 Oxophenylhexanoyl CoA + H+ + Nicotinamide adenine dinucleotide phosphate - reduced <=> 3 Hydroxyphenylhexanoyl CoA + Nicotinamide adenine dinucleotide phosphate | cytosol | - | k141_103_57 | -
R hydroxy phenyl acyl CoA thioesterase  Phenyl C60 | 3 Hydroxyphenylhexanoyl CoA + H2O => 3 Hydroxy 6 phenylhexanoic acid + Coenzyme A + H+ | cytosol | - | k141_1_95 | -
R 3 Hydroxyacid Acyl CoA Synthetase  Phenyl C60 | 3 Hydroxy 6 phenylhexanoic acid + ATP + Coenzyme A => 3 Hydroxyphenylhexanoyl CoA + AMP + Diphosphate | cytosol | - | k141_42_167 | -
R  Hydroxyacyl CoANADP oxidoreductase | 3 Oxophenylheptanoyl CoA + H+ + Nicotinamide adenine dinucleotide phosphate - reduced <=> 3 Hydroxyphenylheptanoyl CoA + Nicotinamide adenine dinucleotide phosphate | cytosol | - | k141_103_57 | -
R hydroxy phenyl acyl CoA thioesterase  Phenyl C70 | 3 Hydroxyphenylheptanoyl CoA + H2O => 3 Hydroxy 7 phenylheptanoic acid + Coenzyme A + H+ | cytosol | - | k141_1_95 | -
R 3 Hydroxyacid Acyl CoA Synthetase  Phenyl C70 | 3 Hydroxy 7 phenylheptanoic acid + ATP + Coenzyme A => 3 Hydroxyphenylheptanoyl CoA + AMP + Diphosphate | cytosol | - | k141_42_167 | -
R  Hydroxyacyl CoANADP oxidoreductase | 3 Oxophenyloctanoyl CoA + H+ + Nicotinamide adenine dinucleotide phosphate - reduced <=> 3 Hydroxyphenyloctanoyl CoA + Nicotinamide adenine dinucleotide phosphate | cytosol | - | k141_103_57 | -
R hydroxy phenyl acyl CoA thioesterase  Phenyl C80 | 3 Hydroxyphenyloctanoyl CoA + H2O => 3 Hydroxy 8 phenyloctanoic acid + Coenzyme A + H+ | cytosol | - | k141_1_95 | -
R 3 Hydroxyacid Acyl CoA Synthetase  Phenyl C80 | 3 Hydroxy 8 phenyloctanoic acid + ATP + Coenzyme A => 3 Hydroxyphenyloctanoyl CoA + AMP + Diphosphate | cytosol | - | k141_42_167 | -
R  Hydroxyacyl CoANADP oxidoreductase | 3 Oxophenylnonanoyl CoA + H+ + Nicotinamide adenine dinucleotide phosphate - reduced <=> 3 Hydroxyphenylnonanoyl CoA + Nicotinamide adenine dinucleotide phosphate | cytosol | - | k141_103_57 | -
R hydroxy phenyl acyl CoA thioesterase  Phenyl C90 | 3 Hydroxyphenylnonanoyl CoA + H2O => 3 Hydroxy 9 phenylnonanoic acid + Coenzyme A + H+ | cytosol | - | k141_1_95 | -
R 3 Hydroxyacid Acyl CoA Synthetase  Phenyl C90 | 3 Hydroxy 9 phenylnonanoic acid + ATP + Coenzyme A => 3 Hydroxyphenylnonanoyl CoA + AMP + Diphosphate | cytosol | - | k141_42_167 | -
R  Hydroxyacyl CoANADP oxidoreductase | 3 Oxo 6 acetylthiohexanoyl CoA + H+ + Nicotinamide adenine dinucleotide phosphate - reduced <=> 3 Hydroxy 6 acetylthiohexanoyl CoA + Nicotinamide adenine dinucleotide phosphate | cytosol | - | k141_103_57 | -
R hydroxy acetylthio acyl CoA thioesterase  Acetylthio C60 | 3 Hydroxy 6 acetylthiohexanoyl CoA + H2O => 3 Hydroxy 6acetylthiohexanoic acid + Coenzyme A + H+ | cytosol | - | k141_1_95 | -
R 3 Hydroxyacid Acyl CoA Synthetase  Acetylthio C60 | 3 Hydroxy 6acetylthiohexanoic acid + ATP + Coenzyme A => 3 Hydroxy 6 acetylthiohexanoyl CoA + AMP + Diphosphate | cytosol | - | k141_42_167 | -
R 3 Hydroxyacid Acyl CoA Synthetase  C160 | 3 Hydroxyhexadecanoic acid + ATP + Coenzyme A => 3 Hydroxyhexadecanoyl CoA + AMP + Diphosphate | cytosol | - | k141_42_167 | -
R hydroxy acyl CoA thioesterase  C160 | 3 Hydroxyhexadecanoyl CoA + H2O => 3 Hydroxyhexadecanoic acid + Coenzyme A + H+ | cytosol | - | k141_1_95 | -
R 3 Hydroxyacid Acyl CoA Synthetase  C50 | 3 Hydroxypentanoic acid + ATP + Coenzyme A => 3 Hydroxpypentoyl CoA + AMP + Diphosphate | cytosol | - | k141_42_167 | -
R hydroxy acyl CoA thioesterase  C50 | 3 Hydroxpypentoyl CoA + H2O => 3 Hydroxypentanoic acid + Coenzyme A + H+ | cytosol | - | k141_1_95 | -
R 3 Hydroxyacid Acyl CoA Synthetase  Acetylthio C40 | 3 Hydroxy 4 acetylthiobutanoic acid + ATP + Coenzyme A => 3 Hydroxy 4 acetylthiobutanyl CoA + AMP + Diphosphate | cytosol | - | k141_42_167 | -
R hydroxy acetylthio acyl CoA thioesterase  Acetylthio C40 | 3 Hydroxy 4 acetylthiobutanyl CoA + H2O => 3 Hydroxy 4 acetylthiobutanoic acid + Coenzyme A + H+ | cytosol | - | k141_1_95 | -

Genes: k141_42_167, k141_1_95, k141_103_57